Pathway: Ribosome biogenesis in eukaryotes - Sphingomonas sp. FARSPH
KEGG pathway sphf03008
Organism: Sphingomonas sp. FARSPH (Prokaryotes > Bacteria > Alphaproteobacteria > Sphingomonas)
The steps and any description are KEGG's general ones. This genome's genes are matched to them by orthology.
Class: Genetic Information Processing > Translation

Genes
  rnc (DM480_02465): ribonuclease III [K03685; EC 3.1.26.3]
  DM480_13610: hypothetical protein [K13288; EC 3.1.-.-]
